One subsystem of HT29 (SysBioChalmers/EnzymeConstrained_humanModels), a genome-scale metabolic model of Homo sapiens: 65 reactions and 37 genes.

reaction | equation | compartment | EC | gene rule | PMID
HMR_6992 | benzo[a]pyrene + H+ + NADPH + O2 => benzo[a]pyrene-9,10-oxide + H2O + NADP+ | cytosol | 1.14.14.1 | CYP3A5 or CYP1B1 | -
HMR_6997 | benzo[a]pyrene-9,10-oxide => 9-hydroxybenzo[a]pyrene | cytosol | - | - | -
HMR_7000 | 9-hydroxybenzo[a]pyrene + H+ + NADPH + O2 => 9-hydroxybenzo[a]pyrene-4,5-oxide + H2O + NADP+ | cytosol | 1.14.14.1 | CYP3A5 or CYP1B1 | -
HMR_6993 | benzo[a]pyrene + H+ + NADPH + O2 => benzo[a]pyrene-7,8-oxide + H2O + NADP+ | cytosol | 1.14.14.1 | CYP3A5 or CYP1B1 | -
HMR_6996 | benzo[a]pyrene-7,8-oxide + H2O <=> benzo[a]pyrene-7,8-diol | cytosol | 3.3.2.9 | EPHX1 | -
HMR_6998 | benzo[a]pyrene-7,8-diol + GSH + H+ => 7,8-dihydro-7-hydroxy-8-S-glutathionyl-benzo[a]pyrene + H2O | cytosol | 2.5.1.18 | MGST1 or GSTO2 or GSTP1 or MGST2 or MGST3 or GSTO1 or GSTA4 or GSTK1 | -
HMR_6999 | benzo[a]pyrene-7,8-diol + H+ + NADPH + O2 => benzo[a]pyrene-7,8-dihydrodiol-9,10-oxide + H2O + NADP+ | cytosol | 1.14.14.1 | CYP3A5 or CYP1B1 | -
HMR_6994 | benzo[a]pyrene + H+ + NADPH + O2 => benzo[a]pyrene-4,5-oxide + H2O + NADP+ | cytosol | 1.14.14.1 | CYP3A5 or CYP1B1 | -
HMR_6995 | 4,5-dihydro-4-hydroxy-5-S-glutathionyl-benzo[a]pyrene <=> benzo[a]pyrene-4,5-oxide + GSH + H+ | cytosol | 2.5.1.18 | MGST1 or GSTO2 or GSTP1 or MGST2 or MGST3 or GSTO1 or GSTA4 or GSTK1 | -
HMR_7003 | (1R,2S)-naphthalene 1,2-oxide + GSH => (1R)-hydroxy-(2R)-glutathionyl-1,2-dihydronaphthalene + H+ | cytosol | 2.5.1.18 | MGST1 or GSTO2 or GSTP1 or MGST2 or MGST3 or GSTO1 or GSTA4 or GSTK1 | -
HMR_7013 | (1S,2R)-naphthalene 1,2-oxide + GSH => (1S)-hydroxy-(2S)-glutathionyl-1,2-dihydronaphthalene + H+ | cytosol | 2.5.1.18 | MGST1 or GSTO2 or GSTP1 or MGST2 or MGST3 or GSTO1 or GSTA4 or GSTK1 | -
HMR_7022 | aflatoxin B1-exo-8,9-epoxide + GSH + H+ => aflatoxin B1-exo-8,9-epoxide-GSH | cytosol | 2.5.1.18 | MGST1 or GSTO2 or GSTP1 or MGST2 or MGST3 or GSTO1 or GSTA4 or GSTK1 | -
HMR_7029 | GSH + trichloroethene => hydrochloride + S-(1,2-dichlorovinyl)glutathione | cytosol | 2.5.1.18 | MGST1 or GSTO2 or GSTP1 or MGST2 or MGST3 or GSTO1 or GSTA4 or GSTK1 | -
HMR_7041 | bromobenzene-3,4-oxide + GSH + H+ => 3,4-dihydro-3-hydroxy-4-S-glutathionyl bromobenzene | cytosol | 2.5.1.18 | MGST1 or GSTO2 or GSTP1 or MGST2 or MGST3 or GSTO1 or GSTA4 or GSTK1 | -
HMR_7050 | bromobenzene-2,3-oxide + GSH + H+ => 2,3-dihydro-2-S-glutathionyl-3-hydroxy bromobenzene | cytosol | 2.5.1.18 | MGST1 or GSTO2 or GSTP1 or MGST2 or MGST3 or GSTO1 or GSTA4 or GSTK1 | -
HMR_7079 | 1-nitronaphthalene-5,6-oxide + GSH + H+ => 1-nitro-5-hydroxy-6-glutathionyl-5,6-dihydronaphthalene | cytosol | 2.5.1.18 | MGST1 or GSTO2 or GSTP1 or MGST2 or MGST3 or GSTO1 or GSTA4 or GSTK1 | -
HMR_7080 | 1-nitronaphthalene-5,6-oxide + GSH + H+ => 1-nitro-5-glutathionyl-6-hydroxy-5,6-dihydronaphthalene | cytosol | 2.5.1.18 | MGST1 or GSTO2 or GSTP1 or MGST2 or MGST3 or GSTO1 or GSTA4 or GSTK1 | -
HMR_7083 | 1-nitronaphthalene-7,8-oxide + GSH + H+ => 1-nitro-7-hydroxy-8-glutathionyl-7,8-dihydronaphthalene | cytosol | 2.5.1.18 | MGST1 or GSTO2 or GSTP1 or MGST2 or MGST3 or GSTO1 or GSTA4 or GSTK1 | -
HMR_7084 | 1-nitronaphthalene-7,8-oxide + GSH + H+ => 1-nitro-7-glutathionyl-8-hydroxy-7,8-dihydronaphthalene | cytosol | 2.5.1.18 | MGST1 or GSTO2 or GSTP1 or MGST2 or MGST3 or GSTO1 or GSTA4 or GSTK1 | -
HMR_7089 | 2,2-dichloroacetaldehyde + GSH + H+ => S-(2,2-dichloro-1-hydroxy)ethyl glutathione | cytosol | 2.5.1.18 | MGST1 or GSTO2 or GSTP1 or MGST2 or MGST3 or GSTO1 or GSTA4 or GSTK1 | -
HMR_7100 | 2-bromoacetaldehyde + GSH => 2 H+ + hydrobromic acid + S-(formylmethyl)glutathione | cytosol | 2.5.1.18 | MGST1 or GSTO2 or GSTP1 or MGST2 or MGST3 or GSTO1 or GSTA4 or GSTK1 | -
HMR_7103 | 1,2-dibromoethane + GSH => glutathione episulfonium ion + 2 H+ + 2 hydrobromic acid | cytosol | - | MGST1 or GSTO2 or GSTP1 or MGST2 or MGST3 or GSTO1 or GSTA4 or GSTK1 | -
HMR_7001 | H+ + NADPH + naphthalene + O2 => (1R,2S)-naphthalene 1,2-oxide + H2O + NADP+ | cytosol | 1.14.14.1 | CYP3A5 or CYP1B1 | -
HMR_7004 | (1R,2S)-naphthalene 1,2-oxide + H2O => 1,2-dihydronaphthalene-1,2-diol | cytosol | 3.3.2.9 | EPHX1 | -
HMR_7005 | 1,2-dihydronaphthalene-1,2-diol + NADP+ => H+ + NADPH + naphthalene-1,2-diol | cytosol | 1.3.1.20 | AKR1C2 or AKR1C1 or AKR1C3 | -
HMR_7002 | H+ + NADPH + naphthalene + O2 => (1S,2R)-naphthalene 1,2-oxide + H2O + NADP+ | cytosol | 1.14.14.1 | CYP3A5 or CYP1B1 | -
HMR_7014 | (1S,2R)-naphthalene 1,2-oxide + H2O => 1,2-dihydronaphthalene-1,2-diol | cytosol | 3.3.2.9 | EPHX1 | -
HMR_7017 | aflatoxin B1 + H+ + NADPH + O2 => aflatoxin Q1 + H2O + NADP+ | cytosol | 1.14.14.1 | CYP3A5 or CYP1B1 | -
HMR_7019 | aflatoxin M1 + H+ + NADPH + O2 <=> aflatoxin M1-8,9-epoxide + H2O + NADP+ | cytosol | 1.14.14.1 | CYP3A5 or CYP1B1 | -
HMR_7021 | aflatoxin B1 + H+ + NADPH + O2 => aflatoxin B1-exo-8,9-epoxide + H2O + NADP+ | cytosol | 1.14.14.1 | CYP3A5 or CYP1B1 | -
HMR_7023 | aflatoxin B1-exo-8,9-epoxide + H2O => aflatoxin B1 diol | cytosol | 3.3.2.9 | EPHX1 | -
HMR_7024 | aflatoxin B1 diol => aflatoxin B1 dialdehyde + H+ | cytosol | - | - | -
HMR_7025 | aflatoxin B1 dialdehyde + 2 H+ => 1,2,3,4-tetrahydro-alpha,7-dihydroxy-beta-(hydroxymethyl)-9-methoxy-3,4-dioxocyclopenta[c][1]benzopyran-6-propanal | cytosol | 1.1.1.11 | AKR7A2 or AKR7A3 | -
HMR_7026 | 1,2,3,4-tetrahydro-alpha,7-dihydroxy-beta-(hydroxymethyl)-9-methoxy-3,4-dioxocyclopenta[c][1]benzopyran-6-propanal + 3 H+ => 6-[2,3-dihydroxy-1-(hydroxymethyl)propyl]-1,2-dihydro-7-hydroxy-9-methoxy-cyclopenta[c][1]benzopyran-3,4-dione | cytosol | 1.1.1.11 | AKR7A2 or AKR7A3 | -
HMR_7027 | aflatoxin B1 dialdehyde + 2 H+ => alpha-(1,2-dihydroxyethyl)-1,2,3,4-tetrahydro-7-hydroxy-9-methoxy-3,4-dioxocyclopenta[c][1]benzopyran-6-acetaldehyde | cytosol | 1.1.1.11 | AKR7A2 or AKR7A3 | -
HMR_7028 | alpha-(1,2-dihydroxyethyl)-1,2,3,4-tetrahydro-7-hydroxy-9-methoxy-3,4-dioxocyclopenta[c][1]benzopyran-6-acetaldehyde + 3 H+ => 6-[2,3-dihydroxy-1-(hydroxymethyl)propyl]-1,2-dihydro-7-hydroxy-9-methoxy-cyclopenta[c][1]benzopyran-3,4-dione | cytosol | 1.1.1.11 | AKR7A2 or AKR7A3 | -
HMR_7030 | H+ + NADPH + O2 + trichloroethene => H2O + NADP+ + TAG epoxide | cytosol | 1.14.14.1 | CYP3A5 or CYP1B1 | -
HMR_7033 | H+ + NADPH + O2 + trichloroethene => chloral + H2O + NADP+ | cytosol | 1.14.14.1 | CYP3A5 or CYP1B1 | -
HMR_7034 | chloral + H2O => chloral hydrate | cytosol | - | - | -
HMR_7035 | chloral hydrate + NAD+ => 2 H+ + NADH + trichloroacetate | cytosol | 1.2.1.5 | ALDH3B1 or ALDH3A1 or ALDH1A3 | -
HMR_7038 | chloral hydrate + H+ + NADH => H2O + NAD+ + trichloroethanol | cytosol | 1.1.1.1 | ADH5 | -
HMR_7036 | H+ + 2 NADPH + 2 O2 + trichloroethanol => 3 H2O + 2 NADP+ + trichloroacetate | cytosol | 1.14.14.1 | CYP3A5 or CYP1B1 | -
HMR_7039 | trichloroethanol + UDP-glucuronate => H+ + trichloroethanol glucuronide + UDP | cytosol | 2.4.1.17 | UGT1A6 or UGT1A1 or ENSG00000242366 or UGT1A10 or UGT1A4 | -
HMR_7040 | bromobenzene + H+ + NADPH + O2 => bromobenzene-3,4-oxide + H2O + NADP+ | cytosol | 1.14.14.1 | CYP3A5 or CYP1B1 | -
HMR_7042 | bromobenzene-3,4-oxide + H2O => bromobenzene-3,4-dihydrodiol | cytosol | 3.3.2.9 | EPHX1 | -
HMR_7048 | bromobenzene + H+ + NADPH + O2 <=> bromobenzene-2,3-oxide + H2O + NADP+ | cytosol | 1.14.14.1 | CYP3A5 or CYP1B1 | -
HMR_7052 | 7,12-dimethylbenz[a]anthracene + H+ + NADPH + O2 => 1a,11b-dihydro-4,9-dimethylbenz[a]anthra[3,4-b]oxirene + H2O + NADP+ | cytosol | 1.14.14.1 | CYP1B1 | -
HMR_7055 | 1a,11b-dihydro-4,9-dimethylbenz[a]anthra[3,4-b]oxirene + H2O => trans-3,4-dihydro-3,4-dihydroxy-7,12-dimethylbenz[a]anthracene | cytosol | 3.3.2.9 | EPHX1 | -
HMR_7056 | H+ + NADPH + O2 + trans-3,4-dihydro-3,4-dihydroxy-7,12-dimethylbenz[a]anthracene => (1aalpha,2beta,3alpha,11calpha)-1a,2,3,11c-tetrahydro-6,11-dimethylbenzo[6,7]phenanthro[3,4-b]oxirene-2,3-diol + H2O + NADP+ | cytosol | 1.14.14.1 | CYP3A5 or CYP1B1 | -
HMR_7053 | 7,12-dimethylbenz[a]anthracene + H+ + NADPH + O2 => 7-hydroxymethyl-12-methylbenz[a]anthracene + H2O + NADP+ | cytosol | 1.14.14.1 | CYP3A5 or CYP1B1 | -
HMR_7054 | 7,12-dimethylbenz[a]anthracene + H+ + NADPH + O2 => 7,12-dimethylbenz[a]anthracene 5,6-oxide + H2O + NADP+ | cytosol | 1.14.14.1 | CYP3A5 or CYP1B1 | -
HMR_7058 | 7,12-dimethylbenz[a]anthracene 5,6-oxide + H2O => trans-5,6-dihydro-5,6-dihydroxy-7,12-dimethylbenz[a]anthracene | cytosol | 3.3.2.9 | EPHX1 | -
HMR_7059 | 4-(n-nitrosomethylamino)-1-(3-pyridyl)-1-butanone + H+ + NADPH => 4-(methylnitrosamino)-1-(3-pyridyl)-1-butanol + NADP+ | cytosol | 1.1.1.146, 1.1.1.184, 1.3.1.20 | AKR1C2 or CBR1 or AKR1C1 or AKR1C3 | -
HMR_7065 | 4-(methylnitrosamino)-1-(3-pyridyl)-1-butanol + UDP-glucuronate => 4-(methylnitrosamino)-1-(3-pyridyl)-1-butanol glucuronide + UDP | cytosol | 2.4.1.17 | UGT1A6 or UGT1A1 or ENSG00000242366 or UGT1A10 or UGT1A4 | -
HMR_7066 | 4-(methylnitrosamino)-1-(3-pyridyl)-1-butanol + UDP-glucuronate => NNAL-N-glucuronide + UDP | cytosol | 2.4.1.17 | UGT1A6 or UGT1A1 or ENSG00000242366 or UGT1A10 or UGT1A4 | -
HMR_7060 | 4-(n-nitrosomethylamino)-1-(3-pyridyl)-1-butanone + H+ + NADPH + O2 => 4-[(hydroxymethyl)nitrosoamino]-1-(3-pyridinyl)-1-butanone + H2O + NADP+ | cytosol | 1.14.14.1 | CYP3A5 or CYP1B1 | -
HMR_7061 | 4-(n-nitrosomethylamino)-1-(3-pyridyl)-1-butanone + H+ + NADPH + O2 => 4-hydroxy-4-(methylnitrosoamino)-1-(3-pyridinyl)-1-butanone + H2O + NADP+ | cytosol | 1.14.14.1 | CYP2D6 | -
HMR_7078 | 1-nitronaphthalene + 2 H+ + NADPH + O2 => 1-nitronaphthalene-5,6-oxide + H2O + NADP+ | cytosol | 1.14.14.1 | CYP3A5 or CYP1B1 | -
HMR_7081 | 1-nitronaphthalene-5,6-oxide + H2O => 1-nitro-5,6-dihydroxy-dihydronaphthalene | cytosol | 3.3.2.9 | EPHX1 | -
HMR_7082 | 1-nitronaphthalene + 2 H+ + NADPH + O2 => 1-nitronaphthalene-7,8-oxide + H2O + NADP+ | cytosol | 1.14.14.1 | CYP3A5 or CYP1B1 | -
HMR_7088 | 1,1-dichloroethylene + H+ + NADPH + O2 => 2,2-dichloroacetaldehyde + H2O + NADP+ | cytosol | 1.14.14.1 | CYP3A5 or CYP1B1 | -
HMR_7099 | 1,2-dibromoethane + NADPH + O2 => 2-bromoacetaldehyde + H2O + hydrobromic acid + NADP+ | cytosol | 1.14.14.1 | CYP2E1 | -
HMR_7688 | PAPS + PNP => 4-nitrophenyl-sulfate + H+ + PAP | cytosol | 2.8.2.1 | SULT1A1 or SULT1A4 or SULT1A3 | -
HMR_8059 | ebastine + H+ + NADPH + O2 => H2O + hydroxylated-ebastine + NADP+ | endoplasmic reticulum | 1.14.14.1 | CYP4F12 | -
HMR_9569 | 4-nitrophenyl-phosphate + H2O => Pi + PNP | extracellular | 3.1.3.1, 3.1.3.2, 3.1.3.41 | ALDH3B1 or ACP3 or ACP2 or ACP1 or PXYLP1 or ACP6 or ALDH1A3 | 11797369, 1730777, 388794

Subsystem: Metabolism of xenobiotics by cytochrome P450